One subsystem of AGORA2 Thalassobacillus massiliensis TM 1, a genome-scale metabolic model of Thalassobacillus massiliensis TM 1, version 2.01: 4 reactions and 4 genes.

1. Adenine Phosphoribosyltransferase, EC 2.4.2.7, 2.4.2.8
   Adenine + 5-Phospho-alpha-D-ribose 1-diphosphate => AMP + Diphosphate  (cytosol)
   Genes: Thalassobacillus_massiliensis_TM_1.RAST.CDS.3909

2. Guanine Phosphoribosyltransferase, EC 2.4.2.22, 2.4.2.7, 2.4.2.8
   Guanine + 5-Phospho-alpha-D-ribose 1-diphosphate => GMP + Diphosphate  (cytosol)
   Genes: Thalassobacillus_massiliensis_TM_1.RAST.CDS.118

3. Hypoxanthine Phosphoribosyltransferase (Hypoxanthine), EC 2.4.2.8
   Hypoxanthine + 5-Phospho-alpha-D-ribose 1-diphosphate => IMP + Diphosphate  (cytosol)
   Genes: Thalassobacillus_massiliensis_TM_1.RAST.CDS.118

4. uracil phosphoribosyltransferase, EC 2.4.2.9
   5-Phospho-alpha-D-ribose 1-diphosphate + uracil => Diphosphate + UMP  (cytosol)
   Genes: Thalassobacillus_massiliensis_TM_1.RAST.CDS.3119 and (Thalassobacillus_massiliensis_TM_1.RAST.CDS.3119 or Thalassobacillus_massiliensis_TM_1.RAST.CDS.1576)

Subsystem: Nucleotide salvage pathway